A KEGG organism pathway
Organism: Ralstonia solanacearum Po82 (Prokaryotes > Bacteria > Betaproteobacteria > Ralstonia)
Derived from the reference map by orthology, which does not show that the pathway is active here.

[Reaction sequence 1]
Step 1: Acetyl-CoA + Oxaloacetate <=> Citrate. Citrate + CoA <=> Acetyl-CoA + H2O + Oxaloacetate (R00351, EC 2.3.3.1). Catalysed by citrate synthase: gltA (RSPO_c01447).
Step 2: Citrate <=> cis-Aconitate. Citrate <=> cis-Aconitate + H2O (R01325, EC 4.2.1.3). Catalysed by aconitate hydratase: acnA3 (RSPO_m00179), acnA1 (RSPO_c01433).
Step 3: cis-Aconitate <=> Isocitrate. Isocitrate <=> cis-Aconitate + H2O (R01900, EC 4.2.1.3). Catalysed by aconitate hydratase: acnA3, acnA1.
Step 4: Isocitrate => Glyoxylate. Isocitrate <=> Succinate + Glyoxylate (R00479, EC 4.1.3.1). Catalysed by isocitrate/methylisocitrate lyase: aceA (RSPO_c01997).
Step 5: Acetyl-CoA + Glyoxylate <=> (S)-Malate. (S)-Malate + CoA <=> Acetyl-CoA + H2O + Glyoxylate (R00472, EC 2.3.3.9). Catalysed by malate synthase: aceB (RSPO_c01993).
Step 6: (S)-Malate <=> Oxaloacetate. (S)-Malate + NAD+ <=> Oxaloacetate + NADH + H+ (R00342, EC 1.1.1.37). Catalysed by malate dehydrogenase: mdh (RSPO_c01440).

[Further reactions]
  Acetyl-CoA => Acetoacetyl-CoA. 2 Acetyl-CoA <=> CoA + Acetoacetyl-CoA (R00238, EC 2.3.1.9). Catalysed by acetyl-CoA C-acetyltransferase: fadA (RSPO_c01797), RSPO_c01719, atoB (RSPO_c03130), phaA (RSPO_c01713).
  Acetoacetyl-CoA => (R)-3-Hydroxybutanoyl-CoA. (R)-3-Hydroxybutanoyl-CoA + NADP+ <=> Acetoacetyl-CoA + NADPH + H+ (R01977, EC 1.1.1.36). Catalysed by acetoacetyl-CoA reductase: phaB (RSPO_c00926), phbB (RSPO_c01714).
  2-Phosphoglycolate => Glycolate. 2-Phosphoglycolate + H2O <=> Glycolate + Orthophosphate (R01334, EC 3.1.3.18). Catalysed by phosphoglycolate phosphatase: gph (RSPO_m00320), gph (RSPO_c00628), RSPO_c02325.
  Glycolate + Oxygen <=> Glyoxylate + Hydrogen peroxide (R00475, EC 1.1.3.15). Catalysed by glycolate dehydrogenase FAD-linked subunit: glcD (RSPO_c00834); glycolate dehydrogenase FAD-binding subunit: glcE (RSPO_c00832); glycolate dehydrogenase iron-sulfur subunit: glcF (RSPO_c00831).
  Hydrogen peroxide => Oxygen. 2 Hydrogen peroxide <=> Oxygen + 2 H2O (R00009, EC 1.11.1.6). Catalysed by catalase: katE (RSPO_m01570).
  Glycine => L-Serine. 5,10-Methylenetetrahydrofolate + Glycine + H2O <=> Tetrahydrofolate + L-Serine (R00945, EC 2.1.2.1). Catalysed by glycine hydroxymethyltransferase: glyA1 (RSPO_c02635).
  Hydroxypyruvate => D-Glycerate. D-Glycerate + NAD+ <=> Hydroxypyruvate + NADH + H+ (R01388, EC 1.1.1.81). Catalysed by glyoxylate/hydroxypyruvate/2-ketogluconate reductase: gyaR (RSPO_c02334); glyoxylate/hydroxypyruvate reductase: RSPO_c03146, RSPO_m01323.
  Hydroxypyruvate => D-Glycerate. D-Glycerate + NADP+ <=> Hydroxypyruvate + NADPH + H+ (R01392, EC 1.1.1.79, 1.1.1.81). Catalysed by glyoxylate/hydroxypyruvate/2-ketogluconate reductase: gyaR; glyoxylate/hydroxypyruvate reductase: RSPO_c03146, RSPO_m01323.
  Glycine => Ammonia. Glycine + Tetrahydrofolate + NAD+ <=> 5,10-Methylenetetrahydrofolate + Ammonia + CO2 + NADH + H+ (R01221, EC 1.4.1.27). Catalysed by glycine cleavage system P protein (glycine dehydrogenase): gcvP (RSPO_c00160); dihydrolipoyl dehydrogenase: lpdA (RSPO_c02090), pdhL (RSPO_c01679); glycine cleavage system T protein (aminomethyltransferase): gcvT (RSPO_c00162); glycine cleavage system H protein: gcvH (RSPO_c00161).
  Glyoxylate => 2-Hydroxy-3-oxopropanoate. 2 Glyoxylate <=> 2-Hydroxy-3-oxopropanoate + CO2 (R00013, EC 4.1.1.47). Catalysed by tartronate-semialdehyde synthase: gcl (RSPO_c00179).
  Formate <=> CO2. Formate + NAD+ <=> H+ + CO2 + NADH (R00519, EC 1.17.1.9). Catalysed by formate dehydrogenase major subunit: fdhA (RSPO_c01074); formate dehydrogenase iron-sulfur subunit: fdhB (RSPO_c01075); formate dehydrogenase subunit gamma: RSPO_c01077.
  Glycolate <=> Glyoxylate. Glycolate + NADP+ <=> Glyoxylate + NADPH + H+ (R00465, EC 1.1.1.79). Catalysed by glyoxylate/hydroxypyruvate/2-ketogluconate reductase: gyaR; glyoxylate/hydroxypyruvate reductase: RSPO_c03146, RSPO_m01323.
  Glycolate => Glyoxylate. Glycolate + Acceptor <=> Glyoxylate + Reduced acceptor (R00476, EC 1.1.99.14). Catalysed by glycolate dehydrogenase FAD-linked subunit: glcD; glycolate dehydrogenase FAD-binding subunit: glcE; glycolate dehydrogenase iron-sulfur subunit: glcF.
  Hydroxypyruvate <=> 2-Hydroxy-3-oxopropanoate (R01394, EC 5.3.1.22). Catalysed by hydroxypyruvate isomerase: hyi (RSPO_c00178).
  D-Glycerate <=> 2-Hydroxy-3-oxopropanoate. D-Glycerate + NAD+ <=> 2-Hydroxy-3-oxopropanoate + NADH + H+ (R01745, EC 1.1.1.60). Catalysed by 2-hydroxy-3-oxopropionate reductase: glxR (RSPO_c00177), RSPO_c01021.
  D-Glycerate <=> 2-Hydroxy-3-oxopropanoate. D-Glycerate + NADP+ <=> 2-Hydroxy-3-oxopropanoate + NADPH + H+ (R01747, EC 1.1.1.60). Catalysed by 2-hydroxy-3-oxopropionate reductase: glxR, RSPO_c01021.
  D-Glycerate => 2-Phospho-D-glycerate. D-Glycerate + ATP <=> 2-Phospho-D-glycerate + ADP (R08572, EC 2.7.1.165). Catalysed by glycerate 2-kinase: ttuD (RSPO_c00176), ttuD1 (RSPO_m00570), RSPO_c02907.
  Acetate => Acetyl-CoA. ATP + Acetate + CoA <=> AMP + Diphosphate + Acetyl-CoA (R00235, EC 6.2.1.1). Catalysed by acetyl-CoA synthetase: acsA (RSPO_c01487), acsA (RSPO_m00993), RSPO_m00730.
  4-Hydroxy-2-oxoglutarate <=> Pyruvate + Glyoxylate (R00470, EC 4.1.3.42). Catalysed by 2-dehydro-3-deoxyphosphogluconate aldolase / (4S)-4-hydroxy-2-oxoglutarate aldolase: eda (RSPO_m00830).
  N-Formylderivatives => Formate. 10-Formyltetrahydrofolate + H2O <=> Formate + Tetrahydrofolate (R00944, EC 3.5.1.10). Catalysed by formyltetrahydrofolate deformylase: purU (RSPO_c01517).
  N-Formylderivatives => Formate. L-Formylkynurenine + H2O <=> Formate + L-Kynurenine (R01959, EC 3.5.1.9). Catalysed by arylformamidase: kynB (RSPO_c02605).
  meso-Tartaric acid <=> 2-Hydroxy-3-oxosuccinate. meso-Tartaric acid + NAD+ <=> 2-Hydroxy-3-oxosuccinate + NADH + H+ (R02545, EC 1.1.1.93). Catalysed by tartrate dehydrogenase/decarboxylase / D-malate dehydrogenase: RSPO_m01602, ttuC2 (RSPO_m00572), ttuC (RSPO_m01314).
  (R,R)-Tartaric acid <=> 2-Hydroxy-3-oxosuccinate. (R,R)-Tartaric acid + NAD+ <=> 2-Hydroxy-3-oxosuccinate + NADH + H+ (R06180, EC 1.1.1.93). Catalysed by tartrate dehydrogenase/decarboxylase / D-malate dehydrogenase: RSPO_m01602, ttuC2, ttuC.

[Compounds on the reference map, across all species]
Oxygen; CO2; Ammonia; Pyruvate; Acetyl-CoA; L-Glutamate; 2-Oxoglutarate; Hydrogen peroxide; Acetate; Oxaloacetate; Glycine; Succinate; Glyoxylate; Formate; L-Glutamine; L-Serine; Succinyl-CoA; Propanoyl-CoA; Glycerone phosphate; Butanoyl-CoA; (S)-Malate; Citrate; Glycolate; Hydroxypyruvate; 3-Phospho-D-glycerate; Oxalate; D-Glycerate; Glycolaldehyde; Isocitrate; Oxalyl-CoA; Acetoacetyl-CoA; cis-Aconitate; meso-Tartaric acid; 2-Phospho-D-glycerate; (S)-Methylmalonyl-CoA; Formyl-CoA; Crotonoyl-CoA; Pentanoyl-CoA; (R,R)-Tartaric acid; Dihydroxyfumarate; 2-Phosphoglycolate; 4-Hydroxy-2-oxoglutarate; 2-Hydroxy-3-oxopropanoate; D-Ribulose 1,5-bisphosphate; (R)-Methylmalonyl-CoA; Ethylene glycol; Mesaconate; 3-Ethylmalate; 3-Oxalomalate; 3-Propylmalate; Formyl phosphate; 2-Hydroxy-3-oxoadipate; 2-Hydroxy-3-oxosuccinate; trans-2,3-Epoxysuccinate; (R)-3-Hydroxybutanoyl-CoA; L-threo-3-Methylaspartate; L-Malyl-CoA; L-erythro-3-Methylmalyl-CoA; 2-Methylfumaryl-CoA; N-Formylderivatives; (2S)-Ethylmalonyl-CoA; (2S)-Methylsuccinyl-CoA; (2R)-Ethylmalonyl-CoA; D-Ribulose 1-phosphate

Name of this pathway: Glyoxylate and dicarboxylate metabolism - Ralstonia solanacearum Po82
KEGG pathway rsn00630
Class: Metabolism > Carbohydrate metabolism

[Modules complete in this genome]
  Glyoxylate cycle (M00012)
  Glycine cleavage system (M00621)

[Related pathways]
  Glycolysis / Gluconeogenesis; Citrate cycle (TCA cycle); Pentose phosphate pathway; Ascorbate and aldarate metabolism; Fatty acid degradation; Purine metabolism; Alanine, aspartate and glutamate metabolism; Glycine, serine and threonine metabolism; Pyruvate metabolism; Carbon fixation by Calvin cycle; Vitamin B6 metabolism; Nitrogen metabolism
